Pathway: Propanoate metabolism - Salmonella enterica subsp. enterica serovar Gallinarum/pullorum CDC1983-67
KEGG pathway sega00640
Organism: Salmonella enterica subsp. enterica serovar Gallinarum/pullorum CDC1983-67 (Prokaryotes > Bacteria > Enterobacteria > Salmonella)
The steps and any description are KEGG's general ones. This genome's genes are matched to them by orthology.
Class: Metabolism > Carbohydrate metabolism

[Reactions]
  Propenoyl-CoA <=> 3-Hydroxypropionyl-CoA. 3-Hydroxypropionyl-CoA <=> Propenoyl-CoA + H2O (R03045, EC 4.2.1.17). Catalysed by 3-hydroxyacyl-CoA dehydrogenase / enoyl-CoA hydratase / 3-hydroxybutyryl-CoA epimerase: yfcX (SPUCDC_0496); 3-hydroxyacyl-CoA dehydrogenase / enoyl-CoA hydratase / 3-hydroxybutyryl-CoA epimerase / enoyl-CoA isomerase: fadB (SPUCDC_3435).
  Oxaloacetate + Propanoyl-CoA <=> 2-Methylcitrate. 2-Methylcitrate + CoA <=> Propanoyl-CoA + Oxaloacetate + H2O (R00931, EC 2.3.3.5). Catalysed by 2-methylcitrate synthase: prpC (SPUCDC_2590).
  2-Methylcitrate => (Z)-But-2-ene-1,2,3-tricarboxylate. 2-Methylcitrate <=> (Z)-But-2-ene-1,2,3-tricarboxylate + H2O (R04424, EC 4.2.1.79). Catalysed by 2-methylcitrate dehydratase: prpD (SPUCDC_2589).
  (Z)-But-2-ene-1,2,3-tricarboxylate <=> (2S,3R)-3-Hydroxybutane-1,2,3-tricarboxylate. (2S,3R)-3-Hydroxybutane-1,2,3-tricarboxylate <=> (Z)-But-2-ene-1,2,3-tricarboxylate + H2O (R04425, EC 4.2.1.99). Catalysed by aconitate hydratase 2 / 2-methylisocitrate dehydratase: acnB (SPUCDC_0171); aconitate hydratase A / 2-methylisocitrate dehydratase: acnA (SPUCDC_1523).
  (2S,3R)-3-Hydroxybutane-1,2,3-tricarboxylate <=> Succinate. (2S,3R)-3-Hydroxybutane-1,2,3-tricarboxylate <=> Pyruvate + Succinate (R00409, EC 4.1.3.30). Catalysed by isocitrate/methylisocitrate lyase: aceA (SPUCDC_4175); methylisocitrate lyase: prpB (SPUCDC_2591).
  Propanoyl-CoA <=> Propionyladenylate. Propionyladenylate + CoA <=> AMP + Propanoyl-CoA (R00926, EC 6.2.1.1, 6.2.1.17). Catalysed by acetyl-CoA synthetase: acs (SPUCDC_4253); propionyl-CoA synthetase: prpE (SPUCDC_2588).
  Propionyladenylate <=> Propanoate. ATP + Propanoate <=> Diphosphate + Propionyladenylate (R01354, EC 6.2.1.1, 6.2.1.17). Catalysed by acetyl-CoA synthetase: acs; propionyl-CoA synthetase: prpE.
  Propanoyl phosphate <=> Propanoyl-CoA. Propanoyl-CoA + Orthophosphate <=> Propanoyl phosphate + CoA (R00921, EC 2.3.1.222, 2.3.1.8). Catalysed by phosphate acetyltransferase: pta (SPUCDC_0549); phosphate propanoyltransferase: pduL (SPUCDC_0853).
  2-Oxobutanoate <=> Propanoyl-CoA. 2-Oxobutanoate + CoA <=> Propanoyl-CoA + Formate (R06987, EC 2.3.1.54). Catalysed by formate C-acetyltransferase: pflB (SPUCDC_2021), tdcE (SPUCDC_3240).
  Enzyme N6-(dihydrolipoyl)lysine => Enzyme N6-(lipoyl)lysine. Enzyme N6-(dihydrolipoyl)lysine + NAD+ <=> Enzyme N6-(lipoyl)lysine + NADH + H+ (R07618, EC 1.8.1.4). Catalysed by dihydrolipoyl dehydrogenase: lpdA (SPUCDC_0166).
  Propanoate <=> Propanoyl phosphate. ATP + Propanoate <=> ADP + Propanoyl phosphate (R01353, EC 2.7.2.1, 2.7.2.15). Catalysed by acetate kinase: ackA (SPUCDC_0550); propionate kinase: tdcD (SPUCDC_3241); propionate kinase: pduW (SPUCDC_0843).
  Propenoyl-CoA => Propanoyl-CoA. Propanoyl-CoA + NADP+ <=> Propenoyl-CoA + NADPH + H+ (R00919, EC 1.3.1.-). Catalysed by acrylyl-CoA reductase (NADPH): yhdH (SPUCDC_3372).
  Acetyl-CoA => Malonyl-CoA. ATP + Acetyl-CoA + HCO3- <=> ADP + Orthophosphate + Malonyl-CoA (R00742, EC 6.4.1.2). Catalysed by acetyl-CoA carboxylase, biotin carboxylase subunit: accC (SPUCDC_3376); acetyl-CoA carboxylase carboxyl transferase subunit alpha: accA (SPUCDC_0252); acetyl-CoA carboxylase carboxyl transferase subunit beta: accD (SPUCDC_0519); acetyl-CoA carboxylase biotin carboxyl carrier protein: accB (SPUCDC_3375).
  Succinate <=> Succinyl-CoA. ATP + Succinate + CoA <=> ADP + Orthophosphate + Succinyl-CoA (R00405, EC 6.2.1.5). Catalysed by succinyl-CoA synthetase alpha subunit: sucD (SPUCDC_2222); succinyl-CoA synthetase beta subunit: sucC (SPUCDC_2223).
  Glycerone phosphate => Methylglyoxal. Glycerone phosphate <=> Methylglyoxal + Orthophosphate (R01016, EC 4.2.3.3). Catalysed by methylglyoxal synthase: mgsA (SPUCDC_1965).
  Methylglyoxal => Hydroxyacetone. Methylglyoxal + NADPH + H+ <=> Hydroxyacetone + NADP+ (R02528, EC 1.1.1.-). Catalysed by NADP-dependent alcohol dehydrogenase: yqhD (SPUCDC_3158).
  Hydroxyacetone => Propane-1,2-diol. Propane-1,2-diol + NAD+ <=> Hydroxyacetone + NADH + H+ (R10717, EC 1.1.1.6). Catalysed by glycerol dehydrogenase: gldA (SPUCDC_3534), SPUCDC_4037.
  Propane-1,2-diol <=> (S)-Lactaldehyde. Propane-1,2-diol + NAD+ <=> (S)-Lactaldehyde + NADH + H+ (R02257, EC 1.1.1.77). Catalysed by lactaldehyde reductase: fucO (SPUCDC_2968).
  Methylglyoxal => Hydroxyacetone. Methylglyoxal + NADH + H+ <=> Hydroxyacetone + NAD+ (R10718, EC 1.1.1.-). Catalysed by methylglyoxal reductase: SPUCDC_1104.
  (S)-Lactaldehyde <=> Methylglyoxal. (S)-Lactaldehyde + NAD+ <=> Methylglyoxal + NADH + H+ (R10715, EC 1.1.1.6). Catalysed by glycerol dehydrogenase: gldA, SPUCDC_4037.
  Propane-1,2-diol => Propanal. Propane-1,2-diol <=> Propanal + H2O (R02376, EC 4.2.1.28). Catalysed by propanediol dehydratase large subunit: pduC (SPUCDC_0860); propanediol dehydratase medium subunit: pduD (SPUCDC_0859); propanediol dehydratase small subunit: pduE (SPUCDC_0858).
  Propanal => Propane-1-ol. Propane-1-ol + NAD+ <=> Propanal + NADH + H+ (R02377, EC 1.1.1.202). Catalysed by 1-propanol dehydrogenase: pduQ (SPUCDC_0848).
  Propanal => Propanoyl-CoA. Propanal + NAD+ + CoA <=> Propanoyl-CoA + NADH + H+ (R09097, EC 1.2.1.87). Catalysed by propionaldehyde dehydrogenase: pduP (SPUCDC_0849).

[Compounds on the reference map, across all species]
Acetyl-CoA; Oxaloacetate; Succinate; Thiamin diphosphate; Malonyl-CoA; Succinyl-CoA; beta-Alanine; Propanoyl-CoA; 2-Oxobutanoate; Glycerone phosphate; Propanoate; (S)-Lactate; 3-Oxopropanoate; (S)-Lactaldehyde; Propanal; Acrylic acid; Methylglyoxal; Propane-1,2-diol; (S)-Methylmalonyl-CoA; Propynoate; Lactoyl-CoA; Propenoyl-CoA; 3-Hydroxypropanoate; (R)-Methylmalonyl-CoA; Methylmalonate; 2-Methylcitrate; beta-Alanyl-CoA; Propanoyl phosphate; (Z)-But-2-ene-1,2,3-tricarboxylate; (2S,3R)-3-Hydroxybutane-1,2,3-tricarboxylate; Hydroxyacetone; 3-Hydroxypropionyl-CoA; Propane-1-ol; Propionyladenylate; 2-Hydroxybutanoic acid; 3-Oxopropionyl-CoA; (S)-Methylmalonate semialdehyde; Enzyme N6-(lipoyl)lysine; Enzyme N6-(dihydrolipoyl)lysine; 2-(alpha-Hydroxypropyl)thiamine diphosphate; Enzyme N6-(S-propyldihydrolipoyl)lysine; 2-Methyl-trans-aconitate

[Modules complete in this genome]
  Methylcitrate cycle (M00982)

[Related pathways]
  Glycolysis / Gluconeogenesis; Citrate cycle (TCA cycle); Glycine, serine and threonine metabolism; Cysteine and methionine metabolism; Valine, leucine and isoleucine degradation; beta-Alanine metabolism; Pyruvate metabolism; C5-Branched dibasic acid metabolism; Pantothenate and CoA biosynthesis
